PWY-8187 in an organism or community that the file does not name
Subsystem of CH (cumbof/muODE), a genome-scale metabolic model of an organism or community that the file does not name. It holds 5 reactions and 1 gene.

- NAD + trans-4-Hydroxy-L-proline => 2 H+ + NADH + 3-Hydroxy-L-1-pyrroline-5-carboxylate in the cytosol. trans-4-Hydroxy-L-proline:NAD+ 5-oxidoreductase (EC 1.5.1.2), encoded by CP036523_1_410.
- NADP + trans-4-Hydroxy-L-proline => 2 H+ + NADPH + 3-Hydroxy-L-1-pyrroline-5-carboxylate in the cytosol. trans-4-Hydroxy-L-proline:NADP+ 5-oxidoreductase (EC 1.5.1.2), encoded by CP036523_1_410.
- 2 H+ + NADH + 1-Pyrroline-5-carboxylate => NAD + L-Proline in the cytosol. L-Proline:NAD+ 5-oxidoreductase (EC 1.5.1.2), encoded by CP036523_1_410.
- L-Proline + Ubiquinone-8 => H+ + 1-Pyrroline-5-carboxylate + Ubiquinol-8 in the cytosol. proline oxidase (EC 1.5.1.2), encoded by CP036523_1_410.
- 2 H+ + NADPH + 1-Pyrroline-5-carboxylate => NADP + L-Proline in the cytosol. L-Proline:NADP+ 5-oxidoreductase (EC 1.5.1.2), encoded by CP036523_1_410.